Cardiolipin Biosynthesis CL(14:0/21:0/21:0/25:0) (SMP0276829)

Organism: Mus musculus
Category: Metabolite Pathway / Metabolic
Propagated by homology from SMP0202435

Summary:
Cardiolipin (CL) is an important component of the inner mitochondrial membrane where it constitutes about 20% of the total lipid composition. It is essential for the optimal function of numerous enzymes that are involved in mitochondrial energy metabolism (Wikipedia). Cardiolipin biosynthesis occurs mainly in the mitochondria, but there also exists an alternative synthesis route for CDP-diacylglycerol that takes place in the endoplasmic reticulum. This second route may supplement this pathway. All membrane-localized enzymes are coloured dark green in the image. First, dihydroxyacetone phosphate (or glycerone phosphate) from glycolysis is used by the cytosolic enzyme glycerol-3-phosphate dehydrogenase [NAD(+)] to synthesize sn-glycerol 3-phosphate. Second, the mitochondrial outer membrane enzyme glycerol-3-phosphate acyltransferase esterifies an acyl-group to the sn-1 position of sn-glycerol 3-phosphate to form 1-acyl-sn-glycerol 3-phosphate (lysophosphatidic acid or LPA). Third, the enzyme 1-acyl-sn-glycerol-3-phosphate acyltransferase converts LPA into phosphatidic acid (PA or 1,2-diacyl-sn-glycerol 3-phosphate) by esterifying an acyl-group to the sn-2 position of the glycerol backbone. PA is then transferred to the inner mitochondrial membrane to continue cardiolipin synthesis. Fourth, magnesium-dependent phosphatidate cytidylyltransferase catalyzes the conversion of PA into CDP-diacylglycerol. Fifth, CDP-diacylglycerol--glycerol-3-phosphate 3-phosphatidyltransferase synthesizes phosphatidylglycerophosphate (PGP). Sixth, phosphatidylglycerophosphatase and protein-tyrosine phosphatase dephosphorylates PGP to form phosphatidylglycerol (PG). Last, cardiolipin synthase catalyzes the synthesis of cardiolipin by transferring a phosphatidyl group from a second CDP-diacylglycerol to PG. It requires a divalent metal cation cofactor.

References:
PMID 3027100, PMID 3755721, PMID 3015943, PMID 1721057, PMID 16682971, PMID 16141072